menaquinol-13 biosynthesis in Brevundimonas naejangsanensis
Subsystem of Brevundimonas-naejangsanensis (paromita98/RECONSTRUCTION-OF-GENOME-SCALE-METABOLIC-MODEL), a genome-scale metabolic model of Brevundimonas naejangsanensis. It holds 3 reactions and 1 gene.

1. rxn04674 (rxn04674_c0), EC 2.1.1.163
   S-Adenosyl-L-methionine + Demethylphylloquinone -> H+ + S-Adenosyl-homocysteine + Vitamin K1  (cytosol)
   Genes: NZ_CP032707_1_789288_788560

2. S-adenosylmethione:2-demthylmenaquinole methyltransferase (menaquinone 8) (rxn08130_c0), EC 2.1.1.163
   S-Adenosyl-L-methionine + 2-Demethylmenaquinol 8 -> H+ + S-Adenosyl-homocysteine + Menaquinol 8  (cytosol)
   Genes: NZ_CP032707_1_789288_788560

3. RXN-9220 (rxn25456_c0), EC 2.1.1.163
   S-Adenosyl-L-methionine + 2-[(2E,6E,10E,14E,18E)-3,7,11,15,19,23-hexamethyltetracosa-2,6,10,14,18,22-hexaen-1-yl]naphthalene-1,4-diol -> H+ + S-Adenosyl-homocysteine + Menaquinol6  (cytosol)
   Genes: NZ_CP032707_1_789288_788560